A KEGG organism pathway
Organism: Enterococcus faecalis V583 (Prokaryotes > Bacteria > Bacilli > Enterococcus)
Genes are placed on KEGG's reference pathway by orthology. The organism may not use every step.

Reactions:
- L-Tyrosine => L-Tyrosyl-tRNA(Tyr). ATP + L-Tyrosine + tRNA(Tyr) <=> AMP + Diphosphate + L-Tyrosyl-tRNA(Tyr) (R02918, EC 6.1.1.1). Catalysed by tyrosyl-tRNA synthetase: tryS-1 (EF0633), tryS-2 (EF1739).
- L-Alanine => L-Alanyl-tRNA. ATP + L-Alanine + tRNA(Ala) <=> AMP + Diphosphate + L-Alanyl-tRNA (R03038, EC 6.1.1.7). Catalysed by alanyl-tRNA synthetase: alaS (EF1379).
- L-Arginine => L-Arginyl-tRNA(Arg). ATP + L-Arginine + tRNA(Arg) <=> AMP + Diphosphate + L-Arginyl-tRNA(Arg) (R03646, EC 6.1.1.19). Catalysed by arginyl-tRNA synthetase: argS (EF2471).
- L-Asparagine => L-Asparaginyl-tRNA(Asn). ATP + L-Asparagine + tRNA(Asn) <=> AMP + Diphosphate + L-Asparaginyl-tRNA(Asn) (R03648, EC 6.1.1.22). Catalysed by asparaginyl-tRNA synthetase: asnS (EF2371).
- L-Asparaginyl-tRNA(Asn) => L-Aspartyl-tRNA(Asn). L-Asparaginyl-tRNA(Asn) + L-Glutamate + Orthophosphate + ADP <=> L-Aspartyl-tRNA(Asn) + L-Glutamine + ATP + H2O (R04212, EC 6.3.5.6). Catalysed by aspartyl-tRNA(Asn)/glutamyl-tRNA(Gln) amidotransferase subunit A: gatA (EF0725); aspartyl-tRNA(Asn)/glutamyl-tRNA(Gln) amidotransferase subunit B: gatB (EF0726); aspartyl-tRNA(Asn)/glutamyl-tRNA(Gln) amidotransferase subunit C: gatC (EF0724).
- L-Cysteine => L-Cysteinyl-tRNA(Cys). ATP + L-Cysteine + tRNA(Cys) <=> AMP + Diphosphate + L-Cysteinyl-tRNA(Cys) (R03650, EC 6.1.1.16). Catalysed by cysteinyl-tRNA synthetase: cysS (EF0045).
- L-Glutamate => L-Glutamyl-tRNA(Gln). ATP + L-Glutamate + tRNA(Gln) <=> AMP + Diphosphate + L-Glutamyl-tRNA(Gln) (R03651, EC 6.1.1.24). Catalysed by nondiscriminating glutamyl-tRNA synthetase: gltX (EF0043).
- Glutaminyl-tRNA => L-Glutamyl-tRNA(Gln). Glutaminyl-tRNA + L-Glutamate + Orthophosphate + ADP <=> L-Glutamyl-tRNA(Gln) + L-Glutamine + ATP + H2O (R03905, EC 6.3.5.7). Catalysed by aspartyl-tRNA(Asn)/glutamyl-tRNA(Gln) amidotransferase subunit A: gatA; aspartyl-tRNA(Asn)/glutamyl-tRNA(Gln) amidotransferase subunit B: gatB; aspartyl-tRNA(Asn)/glutamyl-tRNA(Gln) amidotransferase subunit C: gatC.
- Glycine => Glycyl-tRNA(Gly). ATP + Glycine + tRNA(Gly) <=> AMP + Diphosphate + Glycyl-tRNA(Gly) (R03654, EC 6.1.1.14). Catalysed by glycyl-tRNA synthetase alpha chain: glyQ (EF2407); glycyl-tRNA synthetase beta chain: glyS (EF2406).
- L-Histidine => L-Histidyl-tRNA(His). ATP + L-Histidine + tRNA(His) <=> AMP + Diphosphate + L-Histidyl-tRNA(His) (R03655, EC 6.1.1.21). Catalysed by histidyl-tRNA synthetase: hisS (EF1971).
- L-Isoleucine => L-Isoleucyl-tRNA(Ile). ATP + L-Isoleucine + tRNA(Ile) <=> AMP + Diphosphate + L-Isoleucyl-tRNA(Ile) (R03656, EC 6.1.1.5). Catalysed by isoleucyl-tRNA synthetase: ileS (EF1003).
- L-Leucine => L-Leucyl-tRNA. ATP + L-Leucine + tRNA(Leu) <=> AMP + Diphosphate + L-Leucyl-tRNA (R03657, EC 6.1.1.4). Catalysed by leucyl-tRNA synthetase: leuS (EF0801).
- L-Lysine => L-Lysyl-tRNA. ATP + L-Lysine + tRNA(Lys) <=> AMP + Diphosphate + L-Lysyl-tRNA (R03658, EC 6.1.1.6). Catalysed by lysyl-tRNA synthetase, class II: lysS (EF0268).
- L-Methionine => L-Methionyl-tRNA. ATP + L-Methionine + tRNA(Met) <=> AMP + Diphosphate + L-Methionyl-tRNA (R03659, EC 6.1.1.10). Catalysed by methionyl-tRNA synthetase: metG (EF0930).
- L-Methionyl-tRNA + 10-Formyltetrahydrofolate <=> Tetrahydrofolate + N-Formylmethionyl-tRNA (R03940, EC 2.1.2.9). Catalysed by methionyl-tRNA formyltransferase: fmt (EF3123).
- L-Phenylalanine => L-Phenylalanyl-tRNA(Phe). ATP + L-Phenylalanine + tRNA(Phe) <=> AMP + Diphosphate + L-Phenylalanyl-tRNA(Phe) (R03660, EC 6.1.1.20). Catalysed by phenylalanyl-tRNA synthetase alpha chain: pheS (EF1115); phenylalanyl-tRNA synthetase beta chain: pheT (EF1116).
- L-Proline => L-Prolyl-tRNA(Pro). ATP + L-Proline + tRNA(Pro) <=> AMP + Diphosphate + L-Prolyl-tRNA(Pro) (R03661, EC 6.1.1.15). Catalysed by prolyl-tRNA synthetase: proS (EF2379).
- L-Serine => L-Seryl-tRNA(Ser). ATP + L-Serine + tRNA(Ser) <=> AMP + Diphosphate + L-Seryl-tRNA(Ser) (R03662, EC 6.1.1.11). Catalysed by seryl-tRNA synthetase: serS-1 (EF0100), serS-2 (EF3292).
- L-Threonine => L-Threonyl-tRNA(Thr). ATP + L-Threonine + tRNA(Thr) <=> AMP + Diphosphate + L-Threonyl-tRNA(Thr) (R03663, EC 6.1.1.3). Catalysed by threonyl-tRNA synthetase: thrS (EF2858).
- L-Tryptophan => L-Tryptophanyl-tRNA(Trp). ATP + L-Tryptophan + tRNA(Trp) <=> AMP + Diphosphate + L-Tryptophanyl-tRNA(Trp) (R03664, EC 6.1.1.2). Catalysed by tryptophanyl-tRNA synthetase: EF2228, trpS (EF2679).
- L-Valine => L-Valyl-tRNA(Val). ATP + L-Valine + tRNA(Val) <=> AMP + Diphosphate + L-Valyl-tRNA(Val) (R03665, EC 6.1.1.9). Catalysed by valyl-tRNA synthetase: valS (EF2931).
- L-Aspartate => L-Aspartyl-tRNA(Asp). tRNA(Asp) + L-Aspartate + ATP <=> L-Aspartyl-tRNA(Asp) + Diphosphate + AMP (R05577, EC 6.1.1.12). Catalysed by aspartyl-tRNA synthetase: aspS (EF1970).
- L-Glutamate => L-Glutamyl-tRNA(Glu). tRNA(Glu) + L-Glutamate + ATP <=> L-Glutamyl-tRNA(Glu) + Diphosphate + AMP (R05578, EC 6.1.1.24). Catalysed by nondiscriminating glutamyl-tRNA synthetase: gltX.
- L-Serine => L-Seryl-tRNA(Sec). ATP + L-Serine + tRNA(Sec) <=> AMP + Diphosphate + L-Seryl-tRNA(Sec) (R08218, EC 6.1.1.11). Catalysed by seryl-tRNA synthetase: serS-1, serS-2.
- L-Seryl-tRNA(Sec) => L-Selenocysteinyl-tRNA(Sec). L-Seryl-tRNA(Sec) + Selenophosphoric acid <=> L-Selenocysteinyl-tRNA(Sec) + Orthophosphate (R08219, EC 2.9.1.1). Catalysed by L-seryl-tRNA(Ser) seleniumtransferase: EF0838, EF2976.

Other genes on the map:
- EFtRNAAla1: tRNA-Ala [K14218]
- EFtRNAAla2: tRNA-Ala [K14218]
- EFtRNAAla3: tRNA-Ala [K14218]
- EFtRNAArg1: tRNA-Arg [K14219]
- EFtRNAArg2: tRNA-Arg [K14219]
- EFtRNAArg3: tRNA-Arg [K14219]
- EFtRNAArg4: tRNA-Arg [K14219]
- EFtRNAArg5: tRNA-Arg [K14219]
- EFtRNAAsn1: tRNA-Asn [K14220]
- EFtRNAAsn2: tRNA-Asn [K14220]
- EFtRNAAsp1: tRNA-Asp [K14221]
- EFtRNAAsp2: tRNA-Asp [K14221]
- EFtRNAAsp3: tRNA-Asp [K14221]
- EFtRNACys1: tRNA-Cys [K14222]
- EFtRNACys2: tRNA-Cys [K14222]
- EFtRNAGln1: tRNA-Gln [K14223]
- EFtRNAGln2: tRNA-Gln [K14223]
- EFtRNAGlu1: tRNA-Glu [K14224]
- EFtRNAGlu2: tRNA-Glu [K14224]
- EFtRNAGlu3: tRNA-Glu [K14224]
- EFtRNAGly1: tRNA-Gly [K14225]
- EFtRNAGly2: tRNA-Gly [K14225]
- EFtRNAGly3: tRNA-Gly [K14225]
- EFtRNAGly4: tRNA-Gly [K14225]
- EFtRNAHis1: tRNA-His [K14226]
- EFtRNAIle1: tRNA-Ile [K14227]
- EFtRNAIle2: tRNA-Ile [K14227]
- EFtRNALeu1: tRNA-Leu [K14228]
- EFtRNALeu2: tRNA-Leu [K14228]
- EFtRNALeu3: tRNA-Leu [K14228]
- EFtRNALeu4: tRNA-Leu [K14228]
- EFtRNALeu5: tRNA-Leu [K14228]
- EFtRNALeu6: tRNA-Leu [K14228]
- EFtRNALys1: tRNA-Lys [K14229]
- EFtRNALys2: tRNA-Lys [K14229]
- EFtRNALys4: tRNA-Lys [K14229]
- EFtRNAMet1: tRNA-Met [K14230]
- EFtRNAMet2: tRNA-Met [K14230]
- EFtRNAMet3: tRNA-Met [K14230]
- EFtRNAMet4: tRNA-Met [K14230]
- EFtRNAMet5: tRNA-Met [K14230]
- EFtRNAMet6: tRNA-Met [K14230]
- EFtRNAMet7: tRNA-Met [K14230]
- EFtRNAMet8: tRNA-Met [K14230]
- EFtRNAMet9: tRNA-Met [K14230]
- EFtRNAPhe1: tRNA-Phe [K14231]
- EFtRNAPhe2: tRNA-Phe [K14231]
- EFtRNAPro1: tRNA-Pro [K14232]
- EFtRNAPro2: tRNA-Pro [K14232]
- EFtRNASer1: tRNA-Ser [K14233]
- EFtRNASer2: tRNA-Ser [K14233]
- EFtRNASer3: tRNA-Ser [K14233]
- EFtRNASer4: tRNA-Ser [K14233]
- EFtRNASer5: tRNA-Ser [K14233]
- EFtRNAThr1: tRNA-Thr [K14234]
- EFtRNAThr2: tRNA-Thr [K14234]
- EFtRNAThr3: tRNA-Thr [K14234]
- EFtRNAThr4: tRNA-Thr [K14234]
- EFtRNAPseudo1: pseudogene [K14235]
- EFtRNATrp1: tRNA-Trp [K14235]
- EFtRNATrp2: tRNA-Trp [K14235]
- EFtRNATrp3: tRNA-Trp [K14235]
- EFtRNATyr1: tRNA-Tyr [K14236]
- EFtRNATyr2: tRNA-Tyr [K14236]
- EFtRNAVal1: tRNA-Val [K14237]
- EFtRNAVal2: tRNA-Val [K14237]
- EFtRNAVal3: tRNA-Val [K14237]

This pathway is Aminoacyl-tRNA biosynthesis - Enterococcus faecalis V583.
KEGG pathway efa00970
Class: Genetic Information Processing > Translation
